superpathway of heme b biosynthesis from uroporphyrinogen-III in Edwardsiella tarda
Subsystem of Generated by homology with MetaCyc database (JunGeng/Microbiota-D3), a genome-scale metabolic model of Edwardsiella tarda. It holds 3 reactions and 4 genes.

1. uroporphyrinogen-III decarboxylase;uroporphyrinogen decarboxylase;uroporphyrinogen III decarboxylase, EC 4.1.1.37
   4 H+ + uroporphyrinogen-III => 4 CO2 + coproporphyrinogen III  (system)
   Genes: hemE [WP_005280468.1]

2. protoporphyrinogen oxidase;protoporphyrinogen IX oxidase, EC 1.3.3.4
   3 oxygen + protoporphyrinogen IX => 3 hydrogen peroxide + protoporphyrin IX  (system)
   Genes: WP_005290291.1

3. protoporphyrin ferrochelatase;deferrochelatase, EC 4.99.1.1
   ferroheme b + 2 H+ <=> Fe2+ + protoporphyrin IX  (system)
   Genes: WP_005296532.1 or hemH [WP_005296638.1]